fatty acid biosynthesis initiation I in an organism or community that the file does not name
Subsystem of C_acetobutylicum (DriesClose/Validation-PaRMMoSaHN), a genome-scale metabolic model of an organism or community that the file does not name. It holds 12 reactions and 8 genes.

- Acetyl-CoA + carboxybiotin → Malonyl-CoA + BIOT in the cytosol. Acetyl-CoA carbon-dioxide ligase (EC 2.1.3.15), encoded by BCPNCO_18210 and BCPNCO_18215.
- Malonyl-CoA + ACP → CoA + Malonyl-acyl-carrierprotein- in the cytosol. Malonyl-CoA:[acyl-carrier-protein] S-malonyltransferase (EC 2.3.1.85, 2.3.1.86), encoded by BCPNCO_18240 or BCPNCO_18245. KEGG R01626; MetaNetX MNXR101421.
- H+ + Octanoyl-ACP + Malonyl-acyl-carrierprotein- → CO2 + 3-oxodecanoyl-acp + ACP in the cytosol. Octanoyl-[acyl-carrier protein]:malonyl-[acyl-carrier-protein] C-acyltransferase (decarboxylating) (EC 2.3.1.179, 2.3.1.41), encoded by BCPNCO_10345 or BCPNCO_18235 or BCPNCO_18240 or BCPNCO_18245 or BCPNCO_18260 or BCPNCO_19560. KEGG R04960; MetaNetX MNXR109251.
- Acetyl-CoA + ACP ⇌ CoA + Acetyl-ACP in the cytosol. acetyl-CoA:[acyl-carrier-protein] S-acetyltransferase (EC 2.3.1.180), encoded by BCPNCO_18240 or BCPNCO_18245 or BCPNCO_18260. KEGG R01624; MetaNetX MNXR95376.
- H+ + Malonyl-acyl-carrierprotein- + Acetyl-ACP → CO2 + Acetoacetyl-ACP + ACP in the cytosol. Acyl-[acyl-carrier-protein]:malonyl-[acyl-carrier-protein] C-acyltransferase (decarboxylating) (EC 2.3.1.179, 2.3.1.41), encoded by BCPNCO_10345 or BCPNCO_18235 or BCPNCO_18240 or BCPNCO_18245 or BCPNCO_18260 or BCPNCO_19560. KEGG R04355; MetaNetX MNXR100912.
- H+ + Myristoyl-ACP + Malonyl-acyl-carrierprotein- → CO2 + 3-oxohexadecanoyl-acp + ACP in the cytosol. Tetradecanoyl-[acyl-carrier protein]:malonyl-[acyl-carrier-protein] C-acyltransferase (decarboxylating) (EC 2.3.1.179, 2.3.1.41), encoded by BCPNCO_10345 or BCPNCO_18235 or BCPNCO_18240 or BCPNCO_18245 or BCPNCO_18260 or BCPNCO_19560. KEGG R04968; MetaNetX MNXR109257.
- H+ + Dodecanoyl-ACP + Malonyl-acyl-carrierprotein- → CO2 + 3-oxotetradecanoyl-acp + ACP in the cytosol. dodecanoyl-[acyl-carrier-protein]:malonyl-[acyl-carrier-protein] C-acyltransferase (decarboxylating) (EC 2.3.1.179, 2.3.1.41), encoded by BCPNCO_10345 or BCPNCO_18235 or BCPNCO_18240 or BCPNCO_18245 or BCPNCO_18260 or BCPNCO_19560. KEGG R04726; MetaNetX MNXR109082.
- H+ + Butyryl-ACP + Malonyl-acyl-carrierprotein- → CO2 + 3-Oxohexanoyl-[acp] + ACP in the cytosol. butyryl-[acyl-carrier protein]:malonyl-[acyl-carrier-protein] C-acyltransferase (decarboxylating) (EC 2.3.1.179, 2.3.1.41), encoded by BCPNCO_10345 or BCPNCO_18235 or BCPNCO_18240 or BCPNCO_18245 or BCPNCO_18260 or BCPNCO_19560. KEGG R04952; MetaNetX MNXR109245.
- H+ + Decanoyl-ACP + Malonyl-acyl-carrierprotein- → CO2 + 3-oxododecanoyl-acp + ACP in the cytosol. Decanoyl-[acyl-carrier protein]:malonyl-[acyl-carrier-protein] C-acyltransferase (decarboxylating) (EC 2.3.1.179, 2.3.1.41), encoded by BCPNCO_10345 or BCPNCO_18235 or BCPNCO_18240 or BCPNCO_18245 or BCPNCO_18260 or BCPNCO_19560. KEGG R04963; MetaNetX MNXR109254.
- H+ + Hexanoyl-ACP + Malonyl-acyl-carrierprotein- → CO2 + 3-oxooctanoyl-acp + ACP in the cytosol. hexanoyl-[acyl-carrier protein]:malonyl-[acyl-carrier-protein] C-acyltransferase (decarboxylating) (EC 2.3.1.179, 2.3.1.41), encoded by BCPNCO_10345 or BCPNCO_18235 or BCPNCO_18240 or BCPNCO_18245 or BCPNCO_18260 or BCPNCO_19560. KEGG R04957; MetaNetX MNXR109248.
- H+ + Acetyl-CoA + Malonyl-acyl-carrierprotein- → CO2 + CoA + Acetoacetyl-ACP in the cytosol. beta-ketoacyl-ACP synthase (2) (EC 2.3.1.180), encoded by BCPNCO_18260. KEGG R10707; MetaNetX MNXR100913.
- Acetyl-CoA + Carboxybiotin-carboxyl-carrier protein → Malonyl-CoA + Holo-[carboxylase] in the cytosol. Acetyl-CoA:carbon-dioxide ligase (ADP-forming) (EC 2.1.3.15), encoded by BCPNCO_18210 and BCPNCO_18215. KEGG R04386; MetaNetX MNXR95220.